2-Oxocarboxylic acid metabolism - Thermococcus radiotolerans
KEGG pathway trl01210
Organism: Thermococcus radiotolerans (Prokaryotes > Archaea > Methanobacteriota > Thermococcus)
Genes are placed on KEGG's reference pathway by orthology. The organism may not use every step.
Class: Pathway map

2-Oxocarboxylic acids, also called 2-oxo acids and alpha-keto acids, are the most elementary set of metabolites that includes pyruvate (2-oxopropanoate), 2-oxobutanoate, oxaloacetate (2-oxosuccinate) and 2-oxoglutarate. This diagram illustrates the architecture of chain extension and modification reaction modules for 2-oxocarboxylic acids. The chain extension module RM001 is a tricarboxylic pathway where acetyl-CoA derived carbon is used to extend the chain length by one. The chain modification modules RM002 (including RM032) and RM033, together with a reductive amination step (RC00006 or RC00036), generate basic and branched-chain amino acids, respectively. The modification module RM030 is used in the biosynthesis of glucosinolates, a class of plant secondary metabolites, for conversion to oxime followed by addition of thio-glucose moiety. Furthermore, the chain extension from 2-oxoadipate to 2-oxosuberate is followed by coenzyme B biosynthesis in methonogenic archaea.

## Reactions
  Pyruvate => (S)-2-Acetolactate. (S)-2-Acetolactate + CO2 <=> 2 Pyruvate (R00226, EC 2.2.1.6). Catalysed by acetolactate synthase I/III small subunit: A3L10_06530.
  2-Oxobutanoate => (S)-2-Aceto-2-hydroxybutanoate. Pyruvate + 2-Oxobutanoate <=> (S)-2-Aceto-2-hydroxybutanoate + CO2 (R08648, EC 2.2.1.6). Catalysed by acetolactate synthase I/III small subunit: A3L10_06530.
  N-Acetylornithine => L-Ornithine. N-Acetylornithine + H2O <=> Acetate + L-Ornithine (R00669, EC 3.5.1.16). Catalysed by acetylornithine deacetylase: A3L10_01210.
  Links 2-Oxoglutarate + L-Phenylalanine and L-Glutamate + Phenylpyruvate. L-Phenylalanine + 2-Oxoglutarate <=> Phenylpyruvate + L-Glutamate (R00694, EC 2.6.1.1). Catalysed by aspartate aminotransferase: A3L10_06370.
  Links 2-Oxoglutarate + L-Tyrosine and L-Glutamate + 3-(4-Hydroxyphenyl)pyruvate. L-Tyrosine + 2-Oxoglutarate <=> 3-(4-Hydroxyphenyl)pyruvate + L-Glutamate (R00734, EC 2.6.1.1). Catalysed by aspartate aminotransferase: A3L10_06370.
  2-Oxoglutarate => Succinyl-CoA. 2 Reduced ferredoxin + Succinyl-CoA + CO2 + 2 H+ <=> 2 Oxidized ferredoxin + 2-Oxoglutarate + CoA (R01197, EC 1.2.7.11, 1.2.7.3). Catalysed by 2-oxoglutarate/2-oxoacid ferredoxin oxidoreductase subunit alpha: A3L10_02905, A3L10_02920; 2-oxoglutarate/2-oxoacid ferredoxin oxidoreductase subunit beta: A3L10_02910, A3L10_02925; 2-oxoglutarate ferredoxin oxidoreductase subunit delta: A3L10_02900; 2-oxoglutarate ferredoxin oxidoreductase subunit gamma: A3L10_02915, A3L10_02930.
  2-Oxoadipate <=> L-2-Aminoadipate. L-2-Aminoadipate + 2-Oxoglutarate <=> 2-Oxoadipate + L-Glutamate (R01939, EC 2.6.1.39). Catalysed by 2-aminoadipate transaminase: A3L10_06690.
  Pyruvate => Acetyl-CoA. 2 Reduced ferredoxin + Acetyl-CoA + CO2 + 2 H+ <=> 2 Oxidized ferredoxin + Pyruvate + CoA (R01196, EC 1.2.7.1, 1.2.7.11). Catalysed by pyruvate ferredoxin oxidoreductase alpha subunit: porA (A3L10_07595); pyruvate ferredoxin oxidoreductase beta subunit: A3L10_07600; pyruvate ferredoxin oxidoreductase delta subunit: porD (A3L10_07590); 2-oxoglutarate/2-oxoacid ferredoxin oxidoreductase subunit alpha: A3L10_02905, A3L10_02920; 2-oxoglutarate/2-oxoacid ferredoxin oxidoreductase subunit beta: A3L10_02910, A3L10_02925; 2-oxoisovalerate/pyruvate ferredoxin oxidoreductase gamma subunit: A3L10_07570.
  3-Methyl-2-oxobutanoic acid => 2-Methylpropanoyl-CoA. 3-Methyl-2-oxobutanoic acid + CoA + 2 Oxidized ferredoxin <=> 2-Methylpropanoyl-CoA + CO2 + 2 Reduced ferredoxin + H+ (R07160, EC 1.2.7.7). Catalysed by 2-oxoisovalerate ferredoxin oxidoreductase alpha subunit: porA (A3L10_07580); 2-oxoisovalerate ferredoxin oxidoreductase beta subunit: A3L10_07585; 2-oxoisovalerate ferredoxin oxidoreductase delta subunit: vorD (A3L10_07575); 2-oxoisovalerate/pyruvate ferredoxin oxidoreductase gamma subunit: A3L10_07570.
  2-Oxobutanoate => Propanoyl-CoA. 2 Oxidized ferredoxin + 2-Oxobutanoate + CoA <=> 2 Reduced ferredoxin + Propanoyl-CoA + CO2 + 2 H+ (R01199, EC 1.2.7.1). Catalysed by pyruvate ferredoxin oxidoreductase alpha subunit: porA; pyruvate ferredoxin oxidoreductase beta subunit: A3L10_07600; pyruvate ferredoxin oxidoreductase delta subunit: porD; 2-oxoisovalerate/pyruvate ferredoxin oxidoreductase gamma subunit: A3L10_07570.
  (S)-3-Methyl-2-oxopentanoic acid => (S)-2-Methylbutanoyl-CoA. (S)-3-Methyl-2-oxopentanoic acid + CoA + 2 Oxidized ferredoxin <=> (S)-2-Methylbutanoyl-CoA + CO2 + 2 Reduced ferredoxin + H+ (R08567, EC 1.2.7.7). Catalysed by 2-oxoisovalerate ferredoxin oxidoreductase alpha subunit: porA; 2-oxoisovalerate ferredoxin oxidoreductase beta subunit: A3L10_07585; 2-oxoisovalerate ferredoxin oxidoreductase delta subunit: vorD; 2-oxoisovalerate/pyruvate ferredoxin oxidoreductase gamma subunit: A3L10_07570.
  Oxaloacetate <=> L-Aspartate. L-Aspartate + 2-Oxoglutarate <=> Oxaloacetate + L-Glutamate (R00355, EC 2.6.1.1). Catalysed by aspartate aminotransferase: A3L10_06370.
  4-Methyl-2-oxopentanoate => 3-Methylbutanoyl-CoA. 4-Methyl-2-oxopentanoate + CoA + 2 Oxidized ferredoxin <=> 3-Methylbutanoyl-CoA + CO2 + 2 Reduced ferredoxin + H+ (R08566, EC 1.2.7.7). Catalysed by 2-oxoisovalerate ferredoxin oxidoreductase alpha subunit: porA; 2-oxoisovalerate ferredoxin oxidoreductase beta subunit: A3L10_07585; 2-oxoisovalerate ferredoxin oxidoreductase delta subunit: vorD; 2-oxoisovalerate/pyruvate ferredoxin oxidoreductase gamma subunit: A3L10_07570.
  L-Alanine <=> Pyruvate. L-Alanine + Glyoxylate <=> Pyruvate + Glycine (R00369, EC 2.6.1.-). Catalysed by 2-aminoadipate transaminase: A3L10_06690.

## Modules complete in this genome
  Pyruvate oxidation, pyruvate => acetyl-CoA (M00307)

## Related pathways
  Citrate cycle (TCA cycle); Arginine biosynthesis; Alanine, aspartate and glutamate metabolism; Glycine, serine and threonine metabolism; Cysteine and methionine metabolism; Valine, leucine and isoleucine biosynthesis; Lysine biosynthesis; Pyruvate metabolism; Propanoate metabolism; Methane metabolism
